pyruvate fermentation to (R)-acetoin I in an organism or community that the file does not name
Subsystem of ecoli_k12-draft (kshitijtandon/fisabio-gapseq-workshop), a genome-scale metabolic model of an organism or community that the file does not name. It holds 8 reactions and 7 genes.

reaction | equation | compartment | EC | gene rule | PMID
(R)-Acetoin:NAD+ oxidoreductase | NAD + (-)-acetoin <-> H+ + NADH + DTYL | cytosol | 1.1.1.303 | NP_418688.1 | -
pyruvate:pyruvate acetaldehydetransferase (decarboxylating) | H+ + 2 Pyruvate -> CO2 + ALCTT | cytosol | 2.2.1.6, 4.1.3.18 | NP_414620.1 and (NP_415040.1 or NP_415392.1 or NP_418127.1 or YP_025294.2) | -
2-Acetolactate pyruvate-lyase (carboxylating) | ALCTT + TPP <-> Pyruvate + 2-Hydroxyethyl-ThPP | cytosol | 2.2.1.6, 4.1.3.18 | NP_414620.1 and (NP_415040.1 or NP_415392.1 or NP_418127.1 or YP_025294.2) | -
pyruvate:thiamin diphosphate acetaldehydetransferase (decarboxylating) | H+ + Pyruvate + TPP -> CO2 + 2-Hydroxyethyl-ThPP | cytosol | 1.2.4.1 | NP_414620.1 and NP_414656.1 and (NP_415040.1 or NP_415392.1 or NP_418127.1 or YP_025294.2) | -
(S)-2-Aceto-2-hydroxybutanoate pyruvate-lyase (carboxylating) | 2-Hydroxyethyl-ThPP + 2-Oxobutyrate <-> TPP + 2-Aceto-2-hydroxybutanoate | cytosol | 2.2.1.6, 4.1.3.18 | NP_414620.1 and (NP_415040.1 or NP_415392.1 or NP_418127.1 or YP_025294.2) | -
(S)-2-Acetolactate pyruvate-lyase (carboxylating) | TPP + (2S)-2-hydroxy-2-methyl-3-oxobutanoate <-> Pyruvate + 2-Hydroxyethyl-ThPP | cytosol | 2.2.1.6, 4.1.3.18 | NP_414620.1 and (NP_415040.1 or NP_415392.1 or NP_418127.1 or YP_025294.2) | -
pyruvate:2-oxobutanoate acetaldehydetransferase (decarboxylating) | H+ + Pyruvate + 2-Oxobutyrate -> CO2 + 2-Aceto-2-hydroxybutanoate | cytosol | 2.2.1.6, 4.1.3.18 | NP_414620.1 and (NP_415040.1 or NP_415392.1 or NP_418127.1 or YP_025294.2) | -
pyruvate:pyruvate acetaldehydetransferase (decarboxylating) | H+ + 2 Pyruvate -> CO2 + (2S)-2-hydroxy-2-methyl-3-oxobutanoate | cytosol | 2.2.1.6, 4.1.3.18 | NP_414620.1 and (NP_415040.1 or NP_415392.1 or NP_418127.1 or YP_025294.2) | -

Genes: NP_414620.1, NP_415040.1, NP_415392.1, NP_418127.1, YP_025294.2, NP_414656.1, NP_418688.1